# Metabolic pathways - Ponticoccus alexandrii (part 9 of 9)
KEGG pathway palx01100
Organism: Ponticoccus alexandrii (Prokaryotes > Bacteria > Alphaproteobacteria > Ponticoccus)
Genes are placed on KEGG's reference pathway by orthology. The organism may not use every step.

Further reactions
O-Acetyl-L-homoserine <=> L-Homoserine. Acetyl-CoA + L-Homoserine <=> CoA + O-Acetyl-L-homoserine (R01776, EC 2.3.1.31). Catalysed by homoserine O-succinyltransferase/O-acetyltransferase: GQA70_10215.
D-Glucosamine <=> D-Glucosamine 6-phosphate. ATP + D-Glucosamine <=> ADP + D-Glucosamine 6-phosphate (R01961, EC 2.7.1.8). Catalysed by glucosamine kinase: GQA70_16115.
O-Acetyl-L-homoserine <=> L-Homocysteine. O-Acetyl-L-homoserine + Thiosulfate + Thioredoxin + H+ <=> L-Homocysteine + Sulfite + Thioredoxin disulfide + Acetate (R02026). Catalysed by cystathionine gamma-synthase: GQA70_09555; O-acetylhomoserine (thiol)-lyase: GQA70_13080.
Imidazole-4-acetaldehyde <=> Imidazole-4-acetate. Imidazole-4-acetaldehyde + NAD+ + H2O <=> Imidazole-4-acetate + NADH + H+ (R04065, EC 1.2.1.3). Catalysed by aldehyde dehydrogenase (NAD+): GQA70_03285, GQA70_23510.
Nicotinamide-beta-riboside <=> Nicotinamide. Nicotinamide-beta-riboside + Orthophosphate <=> Nicotinamide + alpha-D-Ribose 1-phosphate (R02294, EC 2.4.2.1). Catalysed by purine-nucleoside phosphorylase: GQA70_22105; purine-nucleoside phosphorylase: deoD.
Nicotinamide-beta-riboside <=> Nicotinamide D-ribonucleotide. Nicotinamide D-ribonucleotide + H2O <=> Nicotinamide-beta-riboside + Orthophosphate (R02323, EC 3.1.3.5). Catalysed by 5'/3'-nucleotidase: surE; 5'-nucleotidase / UDP-sugar diphosphatase: GQA70_17200.
Nicotinamide D-ribonucleotide <=> NAD+. NAD+ + H2O <=> AMP + Nicotinamide D-ribonucleotide (R00103, EC 3.6.1.22, 3.6.1.9). Catalysed by NAD+ diphosphatase: nudC; nucleoside triphosphate diphosphatase: mazG.
Nicotinamide D-ribonucleotide <=> NAD+. ATP + Nicotinamide D-ribonucleotide <=> Diphosphate + NAD+ (R00137, EC 2.7.7.18). Catalysed by nicotinate-nucleotide adenylyltransferase: GQA70_02815.
Nicotinamide D-ribonucleotide <=> Nicotinate D-ribonucleotide. Nicotinamide D-ribonucleotide + H2O <=> Nicotinate D-ribonucleotide + Ammonia (R02322, EC 3.5.1.42). Catalysed by nicotinamide-nucleotide amidase: GQA70_10775.
2-Dehydro-3-deoxy-L-rhamnonate <=> 2,4-Diketo-3-deoxy-L-fuconate. 2-Dehydro-3-deoxy-L-rhamnonate + NAD+ <=> 2,4-Diketo-3-deoxy-L-fuconate + NADH + H+ (R11339, EC 1.1.1.401). Catalysed by 2-dehydro-3-deoxy-L-rhamnonate dehydrogenase (NAD+): GQA70_22770, GQA70_22835.
Deoxycytidine <=> Deoxyuridine. Deoxycytidine + H2O <=> Deoxyuridine + Ammonia (R02485, EC 3.5.4.5). Catalysed by cytidine deaminase: GQA70_02430, GQA70_16435.
Deoxyuridine <=> dUMP. ATP + Deoxyuridine <=> ADP + dUMP (R02099, EC 2.7.1.21). Catalysed by thymidine kinase: GQA70_01755.
Deoxyuridine <=> dUMP. dUMP + H2O <=> Deoxyuridine + Orthophosphate (R02102, EC 3.1.3.5, 3.1.3.89). Catalysed by 5'/3'-nucleotidase: surE; 5'-nucleotidase: GQA70_00535; 5'-nucleotidase / UDP-sugar diphosphatase: GQA70_17200.
Deoxyuridine <=> Uracil. Deoxyuridine + Orthophosphate <=> Uracil + 2-Deoxy-D-ribose 1-phosphate (R02484, EC 2.4.2.4, 2.4.2.1). Catalysed by thymidine phosphorylase: GQA70_02435; purine-nucleoside phosphorylase: GQA70_22105; purine-nucleoside phosphorylase: deoD.
(R)-Lactaldehyde <=> Methylglyoxal. (R)-Lactaldehyde + NAD+ <=> Methylglyoxal + NADH + H+ (R02527, EC 1.1.1.79). Catalysed by glyoxylate/hydroxypyruvate reductase: GQA70_14305, GQA70_23435.
(R)-S-Lactoylglutathione <=> Methylglyoxal. (R)-S-Lactoylglutathione <=> Glutathione + Methylglyoxal (R02530, EC 4.4.1.5). Catalysed by lactoylglutathione lyase: GQA70_07555, GQA70_16205, GQA70_22695.
beta-D-Fructose 6-phosphate <=> alpha-D-Glucose 6-phosphate. alpha-D-Glucose 6-phosphate <=> beta-D-Fructose 6-phosphate (R02740, EC 5.3.1.9). Catalysed by glucose-6-phosphate isomerase: GQA70_08335.
2-Deoxy-D-ribose 1-phosphate <=> 2-Deoxy-D-ribose 5-phosphate (R02749, EC 5.4.2.7). Catalysed by phosphopentomutase: GQA70_02440.
2-Deoxy-D-ribose 5-phosphate <=> D-Glyceraldehyde 3-phosphate. 2-Deoxy-D-ribose 5-phosphate <=> D-Glyceraldehyde 3-phosphate + Acetaldehyde (R01066, EC 4.1.2.4). Catalysed by deoxyribose-phosphate aldolase: deoC (GQA70_21515).
2-Deoxy-D-ribose 5-phosphate <=> Deoxyribose. 2-Deoxy-D-ribose 5-phosphate + ADP <=> Deoxyribose + ATP (R02750, EC 2.7.1.15). Catalysed by ribokinase: GQA70_09750, GQA70_09825, GQA70_19310, GQA70_20835, GQA70_22305.
3-Oxoacyl-[acyl-carrier protein] <=> (3R)-3-Hydroxyacyl-[acyl-carrier protein]. (3R)-3-Hydroxyacyl-[acyl-carrier protein] + NADP+ <=> 3-Oxoacyl-[acyl-carrier protein] + NADPH + H+ (R02767, EC 1.1.1.100). Catalysed by 3-oxoacyl-[acyl-carrier protein] reductase: fabG, GQA70_10470, GQA70_20100, GQA70_20815, GQA70_21120, GQA70_22690.
(3R)-3-Hydroxyacyl-[acyl-carrier protein] <=> trans-2,3-Dehydroacyl-[acyl-carrier protein]. (3R)-3-Hydroxyacyl-[acyl-carrier protein] <=> trans-2,3-Dehydroacyl-[acyl-carrier protein] + H2O (R10208, EC 4.2.1.59). Catalysed by 3-hydroxyacyl-[acyl-carrier protein] dehydratase / trans-2-decenoyl-[acyl-carrier protein] isomerase: fabA; 3-hydroxyacyl-[acyl-carrier-protein] dehydratase: fabZ.
UDP-N-acetylmuramoyl-L-alanine <=> UDP-N-acetylmuramoyl-L-alanyl-D-glutamate. ATP + UDP-N-acetylmuramoyl-L-alanine + D-Glutamate <=> ADP + Orthophosphate + UDP-N-acetylmuramoyl-L-alanyl-D-glutamate (R02783, EC 6.3.2.9). Catalysed by UDP-N-acetylmuramoylalanine--D-glutamate ligase: GQA70_12810.
UDP-N-acetylmuramoyl-L-alanyl-gamma-D-glutamyl-L-lysine <=> UDPMurNAc(oyl-L-Ala-D-gamma-Glu-L-Lys-D-Ala-D-Ala). ATP + UDP-N-acetylmuramoyl-L-alanyl-gamma-D-glutamyl-L-lysine + D-Alanyl-D-alanine <=> ADP + Orthophosphate + UDPMurNAc(oyl-L-Ala-D-gamma-Glu-L-Lys-D-Ala-D-Ala) (R04573, EC 6.3.2.10). Catalysed by UDP-N-acetylmuramoyl-tripeptide--D-alanyl-D-alanine ligase: murF.
UDPMurNAc(oyl-L-Ala-D-gamma-Glu-L-Lys-D-Ala-D-Ala) <=> MurAc(oyl-L-Ala-D-gamma-Glu-L-Lys-D-Ala-D-Ala)-diphospho-undecaprenol. UDPMurNAc(oyl-L-Ala-D-gamma-Glu-L-Lys-D-Ala-D-Ala) + di-trans,poly-cis-Undecaprenyl phosphate <=> UMP + MurAc(oyl-L-Ala-D-gamma-Glu-L-Lys-D-Ala-D-Ala)-diphospho-undecaprenol (R05629, EC 2.7.8.13). Catalysed by phospho-N-acetylmuramoyl-pentapeptide-transferase: GQA70_12820.
MurAc(oyl-L-Ala-D-gamma-Glu-L-Lys-D-Ala-D-Ala)-diphospho-undecaprenol <=> Undecaprenyl-diphospho-N-acetylmuramoyl-(N-acetylglucosamine)-L-alanyl-gamma-D-glutamyl-L-lysyl-D-alanyl-D-alanine. MurAc(oyl-L-Ala-D-gamma-Glu-L-Lys-D-Ala-D-Ala)-diphospho-undecaprenol + UDP-N-acetyl-alpha-D-glucosamine <=> Undecaprenyl-diphospho-N-acetylmuramoyl-(N-acetylglucosamine)-L-alanyl-gamma-D-glutamyl-L-lysyl-D-alanyl-D-alanine + UDP (R05662, EC 2.4.1.227). Catalysed by UDP-N-acetylglucosamine--N-acetylmuramyl-(pentapeptide) pyrophosphoryl-undecaprenol N-acetylglucosamine transferase: GQA70_06095.
XTP <=> Xanthosine 5'-phosphate. XTP + H2O <=> Xanthosine 5'-phosphate + Diphosphate (R02720, EC 3.6.1.66). Catalysed by XTP/dITP diphosphohydrolase: rdgB.
Pantetheine <=> Pantetheine 4'-phosphate. ATP + Pantetheine <=> ADP + Pantetheine 4'-phosphate (R02971, EC 2.7.1.33). Catalysed by type III pantothenate kinase: GQA70_10930.
UDP-N-acetylmuramoyl-L-alanine <=> UDP-N-acetylmuramate. ATP + UDP-N-acetylmuramate + L-Alanine <=> ADP + Orthophosphate + UDP-N-acetylmuramoyl-L-alanine (R03193, EC 6.3.2.8). Catalysed by UDP-N-acetylmuramate--alanine ligase: GQA70_06100.
O-Acetyl-L-homoserine <=> L-Cystathionine. O-Acetyl-L-homoserine + L-Cysteine <=> L-Cystathionine + Acetate (R03217, EC 2.5.1.48). Catalysed by cystathionine gamma-synthase: GQA70_09555.
4-Trimethylammoniobutanal <=> 4-Trimethylammoniobutanoate. 4-Trimethylammoniobutanal + NAD+ + H2O <=> 4-Trimethylammoniobutanoate + NADH + H+ (R03283, EC 1.2.1.3). Catalysed by aldehyde dehydrogenase (NAD+): GQA70_03285, GQA70_23510.
2-Carboxy-2,5-dihydro-5-oxofuran-2-acetate <=> 3-Carboxy-cis,cis-muconate (R03307, EC 5.5.1.2). Catalysed by 3-carboxy-cis,cis-muconate cycloisomerase: GQA70_19750.
3-Carboxy-cis,cis-muconate <=> 3,4-Dihydroxybenzoate. 3,4-Dihydroxybenzoate + Oxygen <=> 3-Carboxy-cis,cis-muconate (R01631, EC 1.13.11.3). Catalysed by protocatechuate 3,4-dioxygenase, alpha subunit: pcaG (GQA70_17640); protocatechuate 3,4-dioxygenase, beta subunit: pcaH (GQA70_17645).
2-Carboxy-2,5-dihydro-5-oxofuran-2-acetate <=> 2-Oxo-2,3-dihydrofuran-5-acetate. 2-Carboxy-2,5-dihydro-5-oxofuran-2-acetate <=> 2-Oxo-2,3-dihydrofuran-5-acetate + CO2 (R03470, EC 4.1.1.44). Catalysed by 4-carboxymuconolactone decarboxylase: GQA70_10975, pcaC (GQA70_17650).
2',3'-Cyclic AMP <=> 3'-AMP. 2',3'-Cyclic AMP + H2O <=> 3'-AMP (R03537, EC 3.1.4.16). Catalysed by 2',3'-cyclic-nucleotide 2'-phosphodiesterase / 3'-nucleotidase: GQA70_02555; 2',3'-cyclic-nucleotide 2'-phosphodiesterase: GQA70_06300.
3'-AMP <=> Adenosine. 3'-AMP + H2O <=> Adenosine + Orthophosphate (R01562, EC 3.1.3.6). Catalysed by 2',3'-cyclic-nucleotide 2'-phosphodiesterase / 3'-nucleotidase: GQA70_02555; 5'/3'-nucleotidase: surE.
2',3'-Cyclic UMP <=> 3'-UMP. 2',3'-Cyclic UMP + H2O <=> 3'-UMP (R03538, EC 3.1.4.16). Catalysed by 2',3'-cyclic-nucleotide 2'-phosphodiesterase / 3'-nucleotidase: GQA70_02555; 2',3'-cyclic-nucleotide 2'-phosphodiesterase: GQA70_06300.
3'-UMP <=> Uridine. 3'-UMP + H2O <=> Uridine + Orthophosphate (R01877, EC 3.1.3.6). Catalysed by 2',3'-cyclic-nucleotide 2'-phosphodiesterase / 3'-nucleotidase: GQA70_02555; 5'/3'-nucleotidase: surE.
Carbamate <=> Carbamoyl phosphate. ATP + Carbamate <=> ADP + Carbamoyl phosphate (R01395, EC 6.3.5.5). Catalysed by carbamoyl-phosphate synthase large subunit: carB; carbamoyl-phosphate synthase small subunit: carA.
D-Allose 6-phosphate <=> D-Allulose 6-phosphate (R09030, EC 5.3.1.6). Catalysed by ribose 5-phosphate isomerase B: GQA70_23065.
L-Selenocysteine <=> L-Alanine + Hydrogen selenide. L-Selenocysteine + Reduced acceptor <=> Hydrogen selenide + L-Alanine + Acceptor (R03599, EC 4.4.1.16). Catalysed by cysteine desulfurase / selenocysteine lyase: sufS (GQA70_12275).
Phylloquinone <=> Phylloquinol. Phylloquinone + NADH + H+ <=> Phylloquinol + NAD+ (R03816, EC 1.6.5.2). Catalysed by NAD(P)H dehydrogenase (quinone): GQA70_15495; NAD(P)H dehydrogenase (quinone): wrbA; NAD(P)H dehydrogenase (quinone): GQA70_09260.
Glutaminyl-tRNA <=> L-Glutamyl-tRNA(Gln). Glutaminyl-tRNA + L-Glutamate + Orthophosphate + ADP <=> L-Glutamyl-tRNA(Gln) + L-Glutamine + ATP + H2O (R03905, EC 6.3.5.7). Catalysed by aspartyl-tRNA(Asn)/glutamyl-tRNA(Gln) amidotransferase subunit A: GQA70_04715, gatA (GQA70_11470); aspartyl-tRNA(Asn)/glutamyl-tRNA(Gln) amidotransferase subunit B: gatB (GQA70_12710); aspartyl-tRNA(Asn)/glutamyl-tRNA(Gln) amidotransferase subunit C: gatC (GQA70_11475).
2',3'-Cyclic CMP <=> 3'-CMP. 2',3'-Cyclic CMP + H2O <=> 3'-CMP (R03929, EC 3.1.4.16). Catalysed by 2',3'-cyclic-nucleotide 2'-phosphodiesterase / 3'-nucleotidase: GQA70_02555; 2',3'-cyclic-nucleotide 2'-phosphodiesterase: GQA70_06300.
3'-CMP <=> Cytidine. 3'-CMP + H2O <=> Cytidine + Orthophosphate (R02370, EC 3.1.3.6). Catalysed by 2',3'-cyclic-nucleotide 2'-phosphodiesterase / 3'-nucleotidase: GQA70_02555; 5'/3'-nucleotidase: surE.
3-Hydroxyisovaleryl-CoA <=> 3-Methylcrotonyl-CoA. 3-Hydroxyisovaleryl-CoA <=> 3-Methylcrotonyl-CoA + H2O (R04137, EC 4.2.1.17). Catalysed by 3-hydroxyacyl-CoA dehydrogenase / enoyl-CoA hydratase / 3-hydroxybutyryl-CoA epimerase: GQA70_11775.
(2S,3S)-3-Hydroxy-2-methylbutanoyl-CoA <=> 2-Methylacetoacetyl-CoA. (2S,3S)-3-Hydroxy-2-methylbutanoyl-CoA + NAD+ <=> 2-Methylacetoacetyl-CoA + NADH + H+ (R04203, EC 1.1.1.35). Catalysed by 3-hydroxyacyl-CoA dehydrogenase / enoyl-CoA hydratase / 3-hydroxybutyryl-CoA epimerase: GQA70_11775.
(2S,3S)-3-Hydroxy-2-methylbutanoyl-CoA <=> 2-Methylbut-2-enoyl-CoA. (2S,3S)-3-Hydroxy-2-methylbutanoyl-CoA <=> 2-Methylbut-2-enoyl-CoA + H2O (R04204, EC 4.2.1.17). Catalysed by 3-hydroxyacyl-CoA dehydrogenase / enoyl-CoA hydratase / 3-hydroxybutyryl-CoA epimerase: GQA70_11775.
2-Methylbut-2-enoyl-CoA <=> (S)-2-Methylbutanoyl-CoA. (S)-2-Methylbutanoyl-CoA + Acceptor <=> 2-Methylbut-2-enoyl-CoA + Reduced acceptor (R03172, EC 1.3.8.1, 1.3.8.7). Catalysed by butyryl-CoA dehydrogenase: GQA70_06035; acyl-CoA dehydrogenase: GQA70_21495.
(1E)-4-Oxobut-1-ene-1,2,4-tricarboxylate <=> (1E,3E)-4-Hydroxybuta-1,3-diene-1,2,4-tricarboxylate (R07839, EC 5.3.2.8). Catalysed by 4-oxalomesaconate tautomerase: GQA70_02095.
4-Carboxy-4-hydroxy-2-oxoadipate <=> (1E)-4-Oxobut-1-ene-1,2,4-tricarboxylate. 4-Carboxy-4-hydroxy-2-oxoadipate <=> (1E)-4-Oxobut-1-ene-1,2,4-tricarboxylate + H2O (R04478, EC 4.2.1.83). Catalysed by 4-oxalomesaconate hydratase: GQA70_02105.
3-(3-Hydroxyphenyl)propanoic acid <=> 3-(2,3-Dihydroxyphenyl)propanoate. 3-(3-Hydroxyphenyl)propanoic acid + Oxygen + NADH + H+ <=> 3-(2,3-Dihydroxyphenyl)propanoate + H2O + NAD+ (R06786, EC 1.14.13.127). Catalysed by 3-(3-hydroxy-phenyl)propionate hydroxylase: GQA70_21315.
Phenylpropanoate <=> cis-3-(Carboxy-ethyl)-3,5-cyclo-hexadiene-1,2-diol. Phenylpropanoate + Oxygen + NADH + H+ <=> cis-3-(Carboxy-ethyl)-3,5-cyclo-hexadiene-1,2-diol + NAD+ (R06782, EC 1.14.12.19). Catalysed by 3-phenylpropionate/trans-cinnamate dioxygenase ferredoxin reductase component: GQA70_03595.
5-Hydroxyindoleacetaldehyde <=> 5-Hydroxyindoleacetate. 5-Hydroxyindoleacetaldehyde + NAD+ + H2O <=> 5-Hydroxyindoleacetate + H+ + NADH (R04903, EC 1.2.1.3). Catalysed by aldehyde dehydrogenase (NAD+): GQA70_03285, GQA70_23510.
5-Hydroxykynurenamine <=> 5-Hydroxykynurenine. 5-Hydroxykynurenamine + CO2 <=> 5-Hydroxykynurenine (R04909, EC 4.1.1.28). Catalysed by aromatic-L-amino-acid/L-tryptophan decarboxylase: GQA70_13075.
L-Selenocysteine <=> L-Selenocystathionine. O-Phosphorylhomoserine + L-Selenocysteine <=> L-Selenocystathionine + Orthophosphate (R04944, EC 2.5.1.48). Catalysed by cystathionine gamma-synthase: GQA70_09555.
L-Selenocystathionine <=> Selenohomocysteine. L-Selenocystathionine + H2O <=> Selenohomocysteine + Ammonia + Pyruvate (R04941, EC 4.4.1.13). Catalysed by cysteine-S-conjugate beta-lyase: metC; cysteine-S-conjugate beta-lyase: GQA70_04615.
Selenohomocysteine <=> L-Selenomethionine. Selenohomocysteine + 5-Methyltetrahydropteroyltri-L-glutamate <=> L-Selenomethionine + Tetrahydropteroyltri-L-glutamate (R09365, EC 2.1.1.13). Catalysed by 5-methyltetrahydrofolate--homocysteine methyltransferase: metH, GQA70_05355, GQA70_09365, bmt.
L-Selenomethionine <=> Selenomethionyl-tRNA(Met). ATP + L-Selenomethionine + tRNA(Met) <=> AMP + Diphosphate + Selenomethionyl-tRNA(Met) (R04773, EC 6.1.1.10). Catalysed by methionyl-tRNA synthetase: GQA70_17085.
L-Selenocysteine <=> L-Selenocystathionine. O-Succinyl-L-homoserine + L-Selenocysteine <=> L-Selenocystathionine + Succinate (R04946, EC 2.5.1.48). Catalysed by cystathionine gamma-synthase: GQA70_09555.
2',3'-Cyclic GMP <=> Guanosine 3'-phosphate. 2',3'-Cyclic GMP + H2O <=> Guanosine 3'-phosphate (R05135, EC 3.1.4.16). Catalysed by 2',3'-cyclic-nucleotide 2'-phosphodiesterase / 3'-nucleotidase: GQA70_02555; 2',3'-cyclic-nucleotide 2'-phosphodiesterase: GQA70_06300.
Guanosine 3'-phosphate <=> Guanosine. Guanosine 3'-phosphate + H2O <=> Guanosine + Orthophosphate (R02148, EC 3.1.3.6). Catalysed by 2',3'-cyclic-nucleotide 2'-phosphodiesterase / 3'-nucleotidase: GQA70_02555; 5'/3'-nucleotidase: surE.
Ethanol <=> Acetaldehyde. Ethanol + 2 Ferricytochrome c <=> 2 Ferrocytochrome c + Acetaldehyde + 2 H+ (R05198, EC 1.1.2.8). Catalysed by alcohol dehydrogenase (cytochrome c): GQA70_23015.
trans-3-Chloroacrylic acid <=> trans-3-Chloroallyl aldehyde. trans-3-Chloroallyl aldehyde + H2O <=> trans-3-Chloroacrylic acid + 2 H+ (R05237, EC 1.2.1.3). Catalysed by aldehyde dehydrogenase (NAD+): GQA70_03285, GQA70_23510.
trans-3-Chloroallyl aldehyde <=> trans-3-Chloro-2-propene-1-ol. trans-3-Chloro-2-propene-1-ol + NAD+ <=> trans-3-Chloroallyl aldehyde + NADH + H+ (R05233, EC 1.1.1.1). Catalysed by alcohol dehydrogenase: GQA70_14635; S-(hydroxymethyl)glutathione dehydrogenase / alcohol dehydrogenase: GQA70_00430.
cis-3-Chloroacrylic acid <=> cis-3-Chloroallyl aldehyde. cis-3-Chloroallyl aldehyde + H2O <=> cis-3-Chloroacrylic acid + 2 H+ (R05238, EC 1.2.1.3). Catalysed by aldehyde dehydrogenase (NAD+): GQA70_03285, GQA70_23510.
cis-3-Chloroallyl aldehyde <=> cis-3-Chloro-2-propene-1-ol. cis-3-Chloro-2-propene-1-ol + NAD+ <=> cis-3-Chloroallyl aldehyde + NADH + H+ (R05234, EC 1.1.1.1). Catalysed by alcohol dehydrogenase: GQA70_14635; S-(hydroxymethyl)glutathione dehydrogenase / alcohol dehydrogenase: GQA70_00430.
Chloroacetic acid <=> Chloroacetaldehyde. Chloroacetaldehyde + NAD+ + H2O <=> Chloroacetic acid + NADH + H+ (R05286, EC 1.2.1.3). Catalysed by aldehyde dehydrogenase (NAD+): GQA70_03285, GQA70_23510.
Chloroacetaldehyde <=> 2-Chloroethanol. 2-Chloroethanol + 2 Ferricytochrome c <=> Chloroacetaldehyde + 2 Ferrocytochrome c + 2 H+ (R05285, EC 1.1.2.8). Catalysed by alcohol dehydrogenase (cytochrome c): GQA70_23015.
Chloroacetic acid <=> Glycolate. Chloroacetic acid + H2O <=> Glycolate + Hydrochloric acid (R05287, EC 3.8.1.2). Catalysed by 2-haloacid dehalogenase: GQA70_06945, GQA70_17110, GQA70_23450.
4-Chlorocatechol <=> 5-Chloro-2-hydroxymuconic semialdehyde. 4-Chlorocatechol + Oxygen <=> 5-Chloro-2-hydroxymuconic semialdehyde (R05406, EC 1.13.11.2). Catalysed by catechol 2,3-dioxygenase: GQA70_15510; catechol 2,3-dioxygenase: GQA70_02975.
D-Galactarate <=> 5-Dehydro-4-deoxy-D-glucarate. D-Galactarate <=> 5-Dehydro-4-deoxy-D-glucarate + H2O (R05608, EC 4.2.1.42). Catalysed by galactarate dehydratase: garD (GQA70_11625).
Cobalt-precorrin 3 <=> Cobalt-precorrin 4. Cobalt-precorrin 3 + S-Adenosyl-L-methionine <=> Cobalt-precorrin 4 + S-Adenosyl-L-homocysteine (R05809, EC 2.1.1.131). Catalysed by precorrin-3B C17-methyltransferase / cobalt-factor III methyltransferase: cobJ.
L-Allothreonine <=> Glycine. L-Allothreonine <=> Glycine + Acetaldehyde (R06171, EC 4.1.2.48). Catalysed by threonine aldolase: GQA70_04745.
(R,R)-Tartaric acid <=> 2-Hydroxy-3-oxosuccinate. (R,R)-Tartaric acid + NAD+ <=> 2-Hydroxy-3-oxosuccinate + NADH + H+ (R06180, EC 1.1.1.93). Catalysed by tartrate dehydrogenase/decarboxylase / D-malate dehydrogenase: GQA70_23420.
FADH2 <=> FAD. FADH2 + NAD+ <=> FAD + NADH + H+ (R09748, EC 1.5.1.36). Catalysed by 4-hydroxyphenylacetate 3-hydroxylase, reductase component: GQA70_15530.
Reduced riboflavin <=> Riboflavin. Reduced riboflavin + NAD+ <=> Riboflavin + NADH + H+ (R09750, EC 1.5.1.36). Catalysed by 4-hydroxyphenylacetate 3-hydroxylase, reductase component: GQA70_15530.
1D-chiro-Inositol <=> 1-Keto-D-chiro-inositol. 1D-chiro-Inositol + NAD+ <=> 1-Keto-D-chiro-inositol + NADH + H+ (R09951, EC 1.1.1.369). Catalysed by myo-inositol 2-dehydrogenase / D-chiro-inositol 1-dehydrogenase: GQA70_16485, iolG.
Linamarin <=> Acetone cyanohydrin. Linamarin + H2O <=> Acetone cyanohydrin + beta-D-Glucose (R10040, EC 3.2.1.21). Catalysed by beta-glucosidase: GQA70_10400.
Biotin sulfoxide <=> Biotin. Biotin sulfoxide + NADPH + H+ <=> Biotin + NADP+ + H2O (R10127, EC 1.-.-.-). Catalysed by biotin/methionine sulfoxide reductase: GQA70_22090.
2-Dehydro-3-deoxy-L-fuconate <=> 2,4-Diketo-3-deoxy-L-fuconate. 2-Dehydro-3-deoxy-L-fuconate + NAD+ <=> 2,4-Diketo-3-deoxy-L-fuconate + NADH + H+ (R10690, EC 1.1.1.434). Catalysed by 2-dehydro-3-deoxy-L-fuconate 4-dehydrogenase: GQA70_18290, GQA70_21915.
Propane <=> Propan-2-ol. Propane + NADH + H+ + Oxygen <=> Propan-2-ol + NAD+ + H2O (R10702, EC 1.14.13.227). Catalysed by propane 2-monooxygenase large subunit: GQA70_22650; propane 2-monooxygenase small subunit: GQA70_22660; propane monooxygenase reductase component: GQA70_22655; propane monooxygenase coupling protein: GQA70_22665.
Propan-2-ol <=> Acetone. Propan-2-ol + NAD+ <=> Acetone + NADH + H+ (R10703, EC 1.1.1.-). Catalysed by NAD+-dependent secondary alcohol dehydrogenase Adh1: GQA70_22605.
(S)-2-Aminobutanoate <=> 2-Oxobutanoate. (S)-2-Aminobutanoate + 2-Oxoglutarate <=> 2-Oxobutanoate + L-Glutamate (R10991, EC 2.6.1.42). Catalysed by branched-chain amino acid aminotransferase: GQA70_02970, GQA70_11635, GQA70_15855.
(S)-2-Aminobutanoate <=> gamma-L-Glutamyl-L-2-aminobutyrate. ATP + L-Glutamate + (S)-2-Aminobutanoate <=> ADP + Orthophosphate + gamma-L-Glutamyl-L-2-aminobutyrate (R10993, EC 6.3.2.2). Catalysed by glutamate---cysteine ligase: GQA70_03245.
gamma-L-Glutamyl-L-2-aminobutyrate <=> Ophthalmate. ATP + gamma-L-Glutamyl-L-2-aminobutyrate + Glycine <=> ADP + Orthophosphate + Ophthalmate (R10994, EC 6.3.2.3). Catalysed by glutathione synthase: gshB.
H. pylori KDO2-lipid IVA <=> Stearoyl-KDO2-lipid IVA. Octadecanoyl-[acyl-carrier protein] + H. pylori KDO2-lipid IVA <=> Stearoyl-KDO2-lipid IVA + Acyl-carrier protein (R12193, EC 2.3.1.-). Catalysed by Kdo2-lipid IVA lauroyltransferase/acyltransferase: GQA70_12545.
Acyl-[acyl-carrier protein] <=> Acyl phosphate. Acyl-[acyl-carrier protein] + Orthophosphate <=> Acyl phosphate + Acyl-carrier protein (R12240, EC 2.3.1.274). Catalysed by phosphate acyltransferase: plsX (GQA70_08935).
(2R)-2-Hydroxy-4-(methylsulfanyl)butanoate <=> (2R)-4-(Dimethylsulfaniumyl)-2-hydroxybutanoate. S-Adenosyl-L-methionine + (2R)-2-Hydroxy-4-(methylsulfanyl)butanoate <=> S-Adenosyl-L-homocysteine + (2R)-4-(Dimethylsulfaniumyl)-2-hydroxybutanoate (R12666, EC 2.1.1.373). Catalysed by 2-hydroxy-4-(methylsulfanyl)butanoate S-methyltransferase: GQA70_12270.
Daidzin <=> Daidzein. Daidzin + H2O <=> Daidzein + beta-D-Glucose (R13051, EC 3.2.1.21). Catalysed by beta-glucosidase: GQA70_10400.
Acyl-[acyl-carrier protein] + Malonyl-[acyl-carrier protein] <=> 3-Oxoacyl-[acyl-carrier protein] + CO2 + Acyl-carrier protein (R02768, EC 2.3.1.179, 2.3.1.41). Catalysed by 3-oxoacyl-[acyl-carrier-protein] synthase I: fabB; 3-oxoacyl-[acyl-carrier-protein] synthase II: fabF.

Other genes on the map
ccoN (GQA70_14170): cytochrome-c oxidase, cbb3-type subunit I [K00404; EC 7.1.1.9]
ccoO (GQA70_14175): cytochrome-c oxidase, cbb3-type subunit II [K00405]
ccoP (GQA70_14185): cytochrome-c oxidase, cbb3-type subunit III [K00406]
GQA70_14180: CcoQ/FixQ family Cbb3-type cytochrome c oxidase assembly chaperone [K00407]
petA (GQA70_03860): ubiquinol-cytochrome c reductase iron-sulfur subunit [K00411; EC 7.1.1.8]
GQA70_03855: cytochrome b [K00412]
GQA70_03850: cytochrome c1 [K00413]
cydX (GQA70_05970): cytochrome bd-I oxidase subunit CydX [K00424; EC 7.1.1.7]
GQA70_17360: F0F1 ATP synthase subunit A [K02108]
GQA70_17345: F0F1 ATP synthase subunit B [K02109]
GQA70_17350: F0F1 ATP synthase subunit B' [K02109]
GQA70_17355: F0F1 ATP synthase subunit C [K02110]
GQA70_17885: F0F1 ATP synthase subunit alpha [K02111; EC 7.1.2.2, 7.2.2.1]
atpD (GQA70_17875): F0F1 ATP synthase subunit beta [K02112; EC 7.1.2.2, 7.2.2.1]
GQA70_17890: F0F1 ATP synthase subunit delta [K02113]
GQA70_17870: F0F1 ATP synthase subunit epsilon [K02114]
GQA70_17880: F0F1 ATP synthase subunit gamma [K02115]
GQA70_04185: cytochrome c oxidase assembly protein [K02258]
ctaD (GQA70_11245): cytochrome c oxidase subunit I [K02274; EC 7.1.1.9]
ctaD (GQA70_17555): cytochrome c oxidase subunit I [K02274, K15408; EC 7.1.1.9, 7.1.1.9]
coxB (GQA70_04195): cytochrome c oxidase subunit II [K02275; EC 7.1.1.9]
GQA70_17550: c-type cytochrome [K02275; EC 7.1.1.9]
GQA70_04180: cytochrome c oxidase subunit 3 [K02276; EC 7.1.1.9]
GQA70_05490: cytochrome o ubiquinol oxidase subunit III [K02299]
cyoD (GQA70_05495): cytochrome o ubiquinol oxidase subunit IV [K02300]
GQA70_02800: ribose ABC transporter [K02431; EC 5.1.3.29]
GQA70_22175: glucosamine-6-phosphate deaminase [K02564; EC 3.5.99.6]
GQA70_12835: penicillin-binding protein 2 [K03587; EC 3.4.16.4]
mtgA (GQA70_03415): monofunctional biosynthetic peptidoglycan transglycosylase [K03814; EC 2.4.99.28]
GQA70_09475: PBP1A family penicillin-binding protein [K05366; EC 2.4.99.28, 3.4.16.4]
pbpC (GQA70_18765): penicillin-binding protein 1C [K05367; EC 2.4.99.28]
mrdA (GQA70_14295): penicillin-binding protein 2 [K05515; EC 3.4.16.4]
GQA70_06495: D-alanyl-D-alanine carboxypeptidase [K07258; EC 3.4.16.4]
dacB (GQA70_02820): D-alanyl-D-alanine carboxypeptidase/D-alanyl-D-alanine-endopeptidase [K07259; EC 3.4.16.4, 3.4.21.-]
GQA70_00440: c-type cytochrome [K08738]
GQA70_13930: c-type cytochrome [K08738]
GQA70_14115: c-type cytochrome [K08738]
GQA70_17090: c-type cytochrome [K08738]
GQA70_23880: acyl-CoA--6-aminopenicillanic acid acyltransferase [K19200]
GQA70_16495: LLM class flavin-dependent oxidoreductase [K26058; EC 1.14.14.181]

Modules complete in this genome
Valine/isoleucine biosynthesis, pyruvate => valine / 2-oxobutanoate => isoleucine (M00019)
Serine biosynthesis, glycerate-3P => serine (M00020)
Cysteine biosynthesis, serine => cysteine (M00021)
Shikimate pathway, phosphoenolpyruvate + erythrose-4P => chorismate (M00022)
Tryptophan biosynthesis, chorismate => tryptophan (M00023)
Tetrahydrofolate biosynthesis, GTP => THF (M00126)
Ornithine biosynthesis, glutamate => ornithine (M00028)
Pyrimidine degradation, uracil => beta-alanine, thymine => 3-aminoisobutanoate (M00046)
De novo purine biosynthesis, PRPP + glutamine => IMP (M00048)
Adenine ribonucleotide biosynthesis, IMP => ADP,ATP (M00049)
Guanine ribonucleotide biosynthesis, IMP => GDP,GTP (M00050)
Pyrimidine ribonucleotide biosynthesis, UMP => UDP/UTP,CDP/CTP (M00052)
Cytochrome c oxidase, cbb3-type (M00156)
Ectoine biosynthesis, aspartate => ectoine (M00033)
Deoxyribonucleotide biosynthesis, ADP/GDP/CDP/UDP => dATP/dGTP/dCTP/dUTP (M00053)
beta-Oxidation, acyl-CoA synthesis (M00086)
C1-unit interconversion, prokaryotes (M00140)
Cytochrome bd ubiquinol oxidase (M00153)
Histidine degradation, histidine => N-formiminoglutamate => glutamate (M00045)
NADH:quinone oxidoreductase, prokaryotes (M00144)
Succinate dehydrogenase, prokaryotes (M00149)
Citrate cycle, first carbon oxidation, oxaloacetate => 2-oxoglutarate (M00010)
Citrate cycle, second carbon oxidation, 2-oxoglutarate => oxaloacetate (M00011)
Glycolysis, core module involving three-carbon compounds (M00002)
Gluconeogenesis, oxaloacetate => fructose-6P (M00003)
PRPP biosynthesis, ribose-5P => PRPP (M00005)
Glycolysis (Embden-Meyerhof pathway), glucose => pyruvate (M00001)
NAD biosynthesis, aspartate => quinolinate => NAD (M00115)
Glutathione biosynthesis, glutamate => glutathione (M00118)
Pentose phosphate pathway, non-oxidative phase, fructose-6P => ribose-5P (M00007)
Entner-Doudoroff pathway, glucose-6P => glyceraldehyde-3P + pyruvate (M00008)
Citrate cycle (TCA cycle, Krebs cycle) (M00009)
Proline biosynthesis, glutamate => proline (M00015)
Lysine biosynthesis, succinyl-DAP pathway, aspartate => lysine (M00016)
Methionine biosynthesis, aspartate => homoserine => methionine (M00017)
Coenzyme A biosynthesis, pantothenate => CoA (M00120)
Ethylmalonyl pathway (M00373)
Cobalamin biosynthesis, cobyrinate a,c-diamide => cobalamin (M00122)
Propanoyl-CoA metabolism, propanoyl-CoA => succinyl-CoA (M00741)
Cytochrome bc1 complex respiratory unit (M00151)
Cytochrome c oxidase, prokaryotes (M00155)
UDP-Glc biosynthesis, Glc => UDP-Glc (M00549)
Galactonate degradation, De Ley-Doudoroff pathway, galactonate => glycerate-3P (M00552)
Betaine biosynthesis, choline => betaine (M00555)
Glycine cleavage system (M00621)
Assimilatory nitrate reduction, nitrate => ammonia (M00531)
Sulfur oxidation, SOX system, thiosulfate => sulfate (M00595)
Isoleucine biosynthesis, threonine => 2-oxobutanoate => isoleucine (M00570)
F-type ATPase, prokaryotes and chloroplasts (M00157)
Leucine biosynthesis, 2-oxoisovalerate => 2-oxoisocaproate (M00432)
Fatty acid biosynthesis, initiation (M00082)
Fatty acid biosynthesis, elongation (M00083)
CAM (Crassulacean acid metabolism), dark (M00168)
Pyruvate oxidation, pyruvate => acetyl-CoA (M00307)
Phosphatidylcholine (PC) biosynthesis, PE => PC (M00091)
Phosphatidylethanolamine (PE) biosynthesis, PA => PS => PE (M00093)
CAM (Crassulacean acid metabolism), light (M00169)
Arginine biosynthesis, ornithine => arginine (M00844)
dTDP-L-Rha biosynthesis, Glc-1P => dTDP-L-Rha (M00793)
Glycogen biosynthesis, glucose-1P => glycogen/starch (M00854)
Lipoic acid biosynthesis, plants and bacteria, octanoyl-ACP => dihydrolipoyl-E2/H (M00881)
Molybdenum cofactor biosynthesis, GTP => molybdenum cofactor (M00880)
Pyrimidine deoxyribonucleotide biosynthesis, UDP => dTTP (M00938)
Proline degradation, proline => glutamate (M00970)
Guanine ribonucleotide degradation, GMP => Urate (M00959)
Cobalamin biosynthesis, aerobic, uroporphyrinogen III => precorrin 2 => cobyrinate a,c-diamide (M00925)
UDP-GlcNAc biosynthesis, prokaryotes, Fru-6P => UDP-GlcNAc (M00909)
Adenine ribonucleotide degradation, AMP => Urate (M00958)
UDP-MurNAc biosynthesis, Fru-6P => UDP-MurNAc (M00995)
UDP-GlcA/GalA biosynthesis, UDP-Glc => UDP-GlcA => UDP-GalA (M00999)
UDP-Galf biosynthesis, UDP-Glc => UDP-Galf (M01004)
GDP-Man biosynthesis, Fru-6P => GDP-Man (M01000)

Related pathways
Glycolysis / Gluconeogenesis; Citrate cycle (TCA cycle); Pentose phosphate pathway; Pentose and glucuronate interconversions; Fructose and mannose metabolism; Galactose metabolism; Ascorbate and aldarate metabolism; Fatty acid biosynthesis; Fatty acid degradation; Secondary bile acid biosynthesis; Ubiquinone and other terpenoid-quinone biosynthesis; Oxidative phosphorylation; Arginine biosynthesis; Purine metabolism; Pyrimidine metabolism; Alanine, aspartate and glutamate metabolism; Glycine, serine and threonine metabolism; Monobactam biosynthesis; Cysteine and methionine metabolism; Valine, leucine and isoleucine degradation; Valine, leucine and isoleucine biosynthesis; Lysine biosynthesis; Lysine degradation; Penicillin and cephalosporin biosynthesis; Arginine and proline metabolism; Carbapenem biosynthesis; Histidine metabolism; Tyrosine metabolism; Phenylalanine metabolism; Chlorocyclohexane and chlorobenzene degradation; Benzoate degradation; Tryptophan metabolism; Phenylalanine, tyrosine and tryptophan biosynthesis; Novobiocin biosynthesis; Phenazine biosynthesis; beta-Alanine metabolism; Taurine and hypotaurine metabolism; Phosphonate and phosphinate metabolism; Selenocompound metabolism; Cyanoamino acid metabolism; D-Amino acid metabolism; Glutathione metabolism; Starch and sucrose metabolism; Amino sugar and nucleotide sugar metabolism; Streptomycin biosynthesis; Polyketide sugar unit biosynthesis; Acarbose and validamycin biosynthesis; Lipopolysaccharide biosynthesis; O-Antigen nucleotide sugar biosynthesis; Exopolysaccharide biosynthesis; Peptidoglycan biosynthesis; Teichoic acid biosynthesis; Glycerolipid metabolism; Inositol phosphate metabolism; Glycerophospholipid metabolism; Pyruvate metabolism; Xylene degradation; Chloroalkane and chloroalkene degradation; Naphthalene degradation; Aminobenzoate degradation; Glyoxylate and dicarboxylate metabolism; Nitrotoluene degradation; Propanoate metabolism; Styrene degradation; Butanoate metabolism; C5-Branched dibasic acid metabolism; One carbon pool by folate; Methane metabolism; Carbon fixation by Calvin cycle; Other carbon fixation pathways; Thiamine metabolism; Riboflavin metabolism; Vitamin B6 metabolism; Nicotinate and nicotinamide metabolism; Pantothenate and CoA biosynthesis; Biotin metabolism; Lipoic acid metabolism; Folate biosynthesis; Atrazine degradation; Porphyrin metabolism; Terpenoid backbone biosynthesis; Limonene degradation; Pinene, camphor and geraniol degradation; Nitrogen metabolism; Sulfur metabolism; Caprolactam degradation; Degradation of flavonoids; Biosynthesis of various plant secondary metabolites; Biosynthesis of unsaturated fatty acids
